Biosynthesis of type II polyketide products in Escherichia coli O104:H4 (strain 2009EL-2050)
Subsystem of Path2Models BMID000000142551, a genome-scale metabolic model of Escherichia coli O104:H4 (strain 2009EL-2050). It holds 1 reaction and 2 genes.
The model assigns no subsystems; reactions are grouped by the KEGG pathway of their KEGG reaction, so a group may be only a fragment of its pathway. Arrows are two-way because the pipeline did not curate directions.

1. FMNH2:NAD+ oxidoreductase, EC 1.5.1.-, 1.5.1.29, 1.5.1.39, 1.5.1.41, 1.5.1.42
   2 H(+) + NADH(2-) + flavin mononucleotide <-> FMNH2 + NAD(+)  (intracellular)
   Genes: O3M_24565 or O3M_16630

Genes: O3M_24565, O3M_16630